One subsystem of 1122921.3 (emmamglass/ProbioticsAndWomensHealth), a genome-scale metabolic model of Paenibacillus massiliensis 2301065 = DSM 16942: 91 reactions and 156 genes.
The model file names no subsystems; reactions are grouped by the subsystem or pathway that their identifiers have in BiGG, VMH, KEGG or MetaCyc, so a group may be only a fragment of its pathway.
Identifiers like pih:UB51_10150 are KEGG genes, often of other species, which seem to stand in for this genome's matching genes.

- 2',3'-Cyclic GMP + H2O <=> Gp + H+ in the cytosol. 2',3'-Cyclic GMP 3'-nucleotidohydrolase (EC 3.1.4.16), encoded by pih:UB51_10150 or bthv:CQJ30_17140 or paea:R70723_02090 or pms:KNP414_06326 or pxl:BS614_05930 or pdh:B9T62_26490 or paee:R70331_09345 or pxl:BS614_10670.
- H2O + Gp => Guanosine + Phosphate in the cytosol. 3'-nucleotidase (GMP) (EC 3.1.3.6), encoded by pih:UB51_10150 or bthv:CQJ30_17140 or paea:R70723_02090 or pms:KNP414_06326 or pxl:BS614_05930 or pdh:B9T62_26490 or paee:R70331_09345 or pxl:BS614_10670.
- H2O + GMP <=> Phosphate + Guanosine in the cytosol. 5'-AMP nucleotidase (EC 3.1.3.5), encoded by pste:PSTEL_07250 or pib:BBD41_29180 or bthv:CQJ30_17140 or ppy:PPE_01549 or bln:Blon_2163 or paea:R70723_02090 or bana:BARAN1_0251 or pms:KNP414_06326 or ibu:IB211_02953c or gym:GYMC10_2518 or fpla:A4U99_16375 or pdh:B9T62_26490 or paee:R70331_09345 or paih:ASL14_04400 or ppoy:RE92_06280 or pmz:HMPREF0659_A6915 or pxl:BS614_10670.
- H2O + Guanosine <=> Guanine + beta-D-Ribofuranose in the cytosol. Guanosine ribohydrolase (EC 3.2.2.1), encoded by paih:ASL14_06545 or plw:D5F53_14350 or pxl:BS614_01465 or ppm:PPSC2_23995 or red:roselon_03218 or pkb:B4V02_01345.
- Guanine + PRPP => PPi + H+ + GMP in the cytosol. Diphosphate 5-Phospho-Alpha-D-Ribosyltransferase (EC 2.4.2.22, 2.4.2.7, 2.4.2.8), encoded by pkb:B4V02_16185 or paih:ASL14_18720 or pib:BBD41_11205 or pow:IJ21_38160 or syf:Synpcc7942_2454 or ppol:X809_00300 or tkr:C7K43_03955.
- ATP + H+ + GMP <=> ADP + GDP in the cytosol. Guanylate Kinase (EC 2.7.4.8), encoded by ppm:PPSC2_15460 or pbv:AR543_01205.
- deoxyribose-1-phosphate + Guanine => Phosphate + Deoxyguanosine in the cytosol. Deoxyguanosine:orthophosphate ribosyltransferase (EC 2.4.2.1, 2.4.2.4), encoded by pta:HPL003_23755 or pchi:PC41400_28610.
- H2O + dGTP <=> Triphosphate + Deoxyguanosine + H+ in the cytosol. dGTP triphosphohydrolase (EC 3.1.5.1), encoded by por:APT59_07650 or pkb:B4V02_19360.
- Guanine + Ribose 1-phosphate => Phosphate + Guanosine in the cytosol. Purine Nucleoside Phosphorylase (EC 2.4.2.1, 2.4.2.15), encoded by pta:HPL003_23755 or ppm:PPSC2_06560 or pchi:PC41400_28610.
- H2O + Inosine <=> HYXN + beta-D-Ribofuranose in the cytosol. Inosinase (EC 3.2.2.1, 3.2.2.2), encoded by paih:ASL14_06545 or plw:D5F53_14350 or pxl:BS614_01465 or ppm:PPSC2_23995 or red:roselon_03218 or pkb:B4V02_01345.
- HYXN + H2O + NAD <=> NADH + H+ + XAN in the cytosol. Hypoxanthine:Nad+ Oxidoreductase (EC 1.17.1.4), encoded by pswu:SY83_16720 or bcl:ABC3743 or bcl:ABC3740 or bsu:BSU32510.
- XAN + H2O + NAD <=> Urate + NADH + H+ in the cytosol. Xanthine Dehydrogenase (EC 1.1.1.204, 1.17.1.4), encoded by pswu:SY83_16720 or bcl:ABC3743 or bcl:ABC3740 or bsu:BSU32510.
- NADH + O2 + H+ + Urate => H2O + NAD + 5-Hydroxyisourate in the cytosol. Urate,Nadh:Oxygen Oxidoreductase (5-Hydroxyisourate Forming) (EC 1.14.13.113), encoded by kgy:EHF36_08190 or pbj:VN24_03900.
- 5-Hydroxyisourate + H2O <=> 5-Hydroxy-2-oxo-4-ureido-2,5-dihydro-1H-imidazole-5-carboxylate + H+ in the cytosol. Hydroxyisourate Hydrolase (EC 3.5.2.17), encoded by paeq:R50912_07230.
- H+ + 5-Hydroxy-2-oxo-4-ureido-2,5-dihydro-1H-imidazole-5-carboxylate => CO2 + Allantoin in the cytosol. Allantoin Synthetase (EC 4.1.1.-), encoded by pxl:BS614_20795.
- Allantoin <=> (R)-Allantoin in the cytosol. (S)(+)-Allantoin racemase (EC 5.1.99.3), encoded by paea:R70723_21980.
- H2O + O2 + Urate => H2O2 + 5-Hydroxyisourate in the cytosol. URATE-OXIDASE-RXN (EC 1.7.3.3), encoded by pxl:BS614_20795.
- PRPP + XAN => PPi + H+ + XMP in the cytosol. Xmp:Pyrophosphate Phosphoribosyltransferase (EC 2.4.2.22, 2.4.2.8), encoded by pkb:B4V02_16185 or pib:BBD41_11205 or pow:IJ21_38160 or ppol:X809_00300 or tkr:C7K43_03955.
- XMP + ATP + NH3 => GMP + PPi + AMP + 3 H+ in the cytosol. Gmp Synthetase (EC 6.3.4.1, 6.3.5.2), encoded by paih:ASL14_07995.
- H2O + ATP + L-Glutamine + XMP => PPi + AMP + L-Glutamate + 3 H+ + GMP in the cytosol. GMP synthase (EC 6.3.5.2), encoded by paih:ASL14_07995.
- H2O + XMP => Xanthosine + Phosphate in the cytosol. Xanthosine 5'-Phosphate Phosphohydrolase (EC 3.1.3.5), encoded by pste:PSTEL_07250 or pib:BBD41_29180 or bthv:CQJ30_17140 or ppy:PPE_01549 or bln:Blon_2163 or paea:R70723_02090 or bana:BARAN1_0251 or pms:KNP414_06326 or ibu:IB211_02953c or gym:GYMC10_2518 or fpla:A4U99_16375 or pdh:B9T62_26490 or paee:R70331_09345 or paih:ASL14_04400 or ppoy:RE92_06280 or pmz:HMPREF0659_A6915 or pxl:BS614_10670.
- H2O + Xanthosine <=> D-Ribose + XAN in the cytosol. RXN0-363 (EC 3.2.2.1, 3.2.2.8), encoded by paih:ASL14_06545 or plw:D5F53_14350 or pxl:BS614_01465 or ppm:PPSC2_23995 or red:roselon_03218 or pkb:B4V02_01345.
- XAN + Ribose 1-phosphate => Phosphate + Xanthosine in the cytosol. Xanthosine:Orthophosphate Ribosyltransferase (EC 2.4.2.-, 2.4.2.1), encoded by pta:HPL003_23755 or ppm:PPSC2_06560 or pchi:PC41400_28610.
- H2O + NAD + IMP <=> NADH + H+ + XMP in the cytosol. IMP dehydrogenase (EC 1.1.1.205), encoded by mka:MK1600 or mpl:Mpal_2060 or mez:Mtc_0568 or pkb:B4V02_24795 or mfe:Mefer_1507 or nid:NPIRD3C_0486 or cau:Caur_0616.
- H2O + H+ + Adenine <=> NH3 + HYXN in the cytosol. Adenine aminohydrolase (EC 3.5.4.2), encoded by acin:CBP34_04590 or paih:ASL14_01955 or pkb:B4V02_01365.
- HYXN + Ribose 1-phosphate => Phosphate + Inosine in the cytosol. Inosine:Phosphate Alpha-D-Ribosyltransferase (EC 2.4.2.1, 2.4.2.15), encoded by pta:HPL003_23755 or ppm:PPSC2_06560 or pchi:PC41400_28610.
- IMP + H2O <=> Inosine + Phosphate in the cytosol. 5'-AMP nucleotidase (EC 3.1.3.5, 3.1.3.99), encoded by pste:PSTEL_07250 or pib:BBD41_29180 or bthv:CQJ30_17140 or ppy:PPE_01549 or bln:Blon_2163 or paea:R70723_02090 or bana:BARAN1_0251 or pms:KNP414_06326 or ibu:IB211_02953c or gym:GYMC10_2518 or fpla:A4U99_16375 or pdh:B9T62_26490 or paee:R70331_09345 or paih:ASL14_04400 or ppoy:RE92_06280 or pmz:HMPREF0659_A6915 or pxl:BS614_10670.
- HYXN + deoxyribose-1-phosphate => Deoxyinosine + Phosphate in the cytosol. Deoxyinosine:orthophosphate ribosyltransferase (EC 2.4.2.1, 2.4.2.4), encoded by pta:HPL003_23755 or pchi:PC41400_28610.
- PRPP + HYXN => PPi + H+ + IMP in the cytosol. Hypoxanthine Phosphoribosyltransferase (EC 2.4.2.8), encoded by ppol:X809_00300.
- GTP + L-Aspartate + IMP => Phosphate + GDP + 2 H+ + Adenylosuccinate in the cytosol. ADENYLOSUCCINATE-SYNTHASE-RXN (EC 6.3.4.4), encoded by ppm:PPSC2_25355.
- Adenylosuccinate <=> AMP + Fumarate in the cytosol. 6-N-(1,2-dicarboxyethyl)AMP AMP-lyase (EC 4.3.2.2), encoded by pdu:PDUR_03585.
- SAICAR <=> AICAR + Fumarate in the cytosol. 6-N-(1,2-Dicarboxyethyl)Amp Amp-Lyase (EC 4.3.2.2), encoded by pdu:PDUR_03585.
- 10-Formyltetrahydrofolate + AICAR <=> FAICAR + Tetrahydrofolate in the cytosol. 10-Formyltetrahydrofolate:5'-phosphoribosyl-5-amino-4- (EC 2.1.2.3), encoded by pta:HPL003_11815.
- 10-Formyltetrahydrofolate + GAR <=> H+ + Tetrahydrofolate + N-Formyl-GAR in the cytosol. Phosphoribosylglycinamide Formyltransferase (EC 2.1.2.2), encoded by paih:ASL14_23810 or pxl:BS614_07315.
- N-Formyl-GAR + H2O + ATP + L-Glutamine => 5'-Phosphoribosylformylglycinamidine + ADP + Phosphate + L-Glutamate + H+ in the cytosol. Phosphoribosylformylglycinamidine Synthase (EC 6.3.5.3), encoded by taci:TDSAC_1210 or tnr:Thena_1233 or hco:LOKO_01542.
- ATP + 5'-Phosphoribosylformylglycinamidine <=> ADP + Phosphate + H+ + AIR in the cytosol. Phosphoribosylformylglycinamidine Cyclo-Ligase (EC 6.3.3.1), encoded by pxl:BS614_07310.
- AIR + ATP + H2CO3 => 5-phosphoribosyl-5-carboxyaminoimidazole + ADP + Phosphate + 2 H+ in the cytosol. 5-Amino-1-(5-Phospho-D-Ribosyl)Imidazole:Carbon-Dioxide Ligase (Adp-Forming) (EC 6.3.4.18), encoded by paih:ASL14_07905.
- FAICAR => H2O + IMP in the cytosol. IMP 1,2-hydrolase (decyclizing) (EC 2.1.2.3, 3.5.4.10), encoded by pta:HPL003_11815.
- H2O + Adenosine <=> Adenine + beta-D-Ribofuranose in the cytosol. N-Ribosyladenine Ribohydrolase (EC 3.2.2.1, 3.2.2.7), encoded by paih:ASL14_06545 or plw:D5F53_14350 or pxl:BS614_01465 or ppm:PPSC2_23995 or red:roselon_03218 or pkb:B4V02_01345.
- Adenine + PRPP => PPi + AMP + H+ in the cytosol. ADENPRIBOSYLTRAN-RXN (EC 2.4.2.7, 2.4.2.8), encoded by paih:ASL14_18720 or syf:Synpcc7942_2454 or ppol:X809_00300.
- H2O + AMP <=> alpha-D-Ribose 5-phosphate + Adenine in the cytosol. Amp Phosphoribohydrolase (EC 3.2.2.4), encoded by mec:Q7C_2179.
- Phosphate + Adenosine <=> Adenine + Ribose 1-phosphate in the cytosol. Purine Nucleoside Phosphorylase (EC 2.4.2.1), encoded by pta:HPL003_23755 or ppm:PPSC2_06560 or pchi:PC41400_28610.
- Adenine + deoxyribose-1-phosphate => Phosphate + Deoxyadenosine in the cytosol. Deoxyadenosine:orthophosphate ribosyltransferase (EC 2.4.2.1), encoded by pta:HPL003_23755 or pchi:PC41400_28610.
- ATP + Deoxyadenosine <=> ADP + H+ + dAMP in the cytosol. ATP:deoxyadenosine 5'-phosphotransferase (EC 2.7.1.76), encoded by pbv:AR543_06775.
- dAMP + H2O => Deoxyadenosine + Phosphate in the cytosol. 2'-Deoxyadenosine 5'-monophosphate phosphohydrolase (EC 3.1.3.5), encoded by pste:PSTEL_07250 or pib:BBD41_29180 or bthv:CQJ30_17140 or ppy:PPE_01549 or bln:Blon_2163 or paea:R70723_02090 or bana:BARAN1_0251 or pms:KNP414_06326 or ibu:IB211_02953c or gym:GYMC10_2518 or fpla:A4U99_16375 or pdh:B9T62_26490 or paee:R70331_09345 or paih:ASL14_04400 or ppoy:RE92_06280 or pmz:HMPREF0659_A6915 or pxl:BS614_10670 or gpb:HDN1F_31970.
- ATP + H+ + dAMP <=> ADP + dADP in the cytosol. Atp:Damp Phosphotransferase (EC 2.7.4.11, 2.7.4.3), encoded by ppm:PPSC2_22330.
- ADP + trdrd <=> H2O + dADP + trdox in the cytosol. 2'-Deoxyadenosine 5'-diphosphate:oxidized-thioredoxin (EC 1.17.4.1), encoded by paeh:H70357_13180 or pib:BBD41_11450 or ppm:PPSC2_02705 or mkr:MKOR_38700.
- ATP + dADP <=> ADP + dATP in the cytosol. Dadp Phosphotransferase (EC 2.7.4.6), encoded by ppm:PPSC2_14600.
- Phosphoenolpyruvate + H+ + dADP <=> Pyruvate + dATP in the cytosol. dATP:pyruvate 2-O-phosphotransferase (EC 2.7.1.40), encoded by pih:UB51_18810 or pkb:B4V02_17075.
- GDP + Phosphoenolpyruvate + H+ <=> Pyruvate + GTP in the cytosol. GTP:pyruvate 2-O-phosphotransferase (EC 2.7.1.40), encoded by pih:UB51_18810 or pkb:B4V02_17075.
- Phosphoenolpyruvate + H+ + dGDP <=> Pyruvate + dGTP in the cytosol. dATP:pyruvate O2-phosphotransferase (EC 2.7.1.40), encoded by pih:UB51_18810 or pkb:B4V02_17075.
- H2O + dGTP => PPi + 2 H+ + dGMP in the cytosol. 2'-Deoxyguanosine 5'-triphosphate diphosphohydrolase (EC 3.6.1.-, 3.6.1.19), encoded by pta:HPL003_00585 or gct:GC56T3_0826.
- dGMP + H2O => Deoxyguanosine + Phosphate in the cytosol. 2'-Deoxyguanosine 5'-monophosphate phosphohydrolase (EC 3.1.3.5), encoded by pste:PSTEL_07250 or pib:BBD41_29180 or bthv:CQJ30_17140 or ppy:PPE_01549 or bln:Blon_2163 or paea:R70723_02090 or bana:BARAN1_0251 or pms:KNP414_06326 or ibu:IB211_02953c or gym:GYMC10_2518 or fpla:A4U99_16375 or pdh:B9T62_26490 or paee:R70331_09345 or paih:ASL14_04400 or ppoy:RE92_06280 or pmz:HMPREF0659_A6915 or pxl:BS614_10670 or gpb:HDN1F_31970.
- ATP + H+ + dGMP <=> ADP + dGDP in the cytosol. Dgmp Phosphotransferase (EC 2.7.4.12, 2.7.4.8), encoded by ppm:PPSC2_15460 or pbv:AR543_01205.
- GDP + trdrd <=> H2O + dGDP + trdox in the cytosol. 2'-Deoxyguanosine 5'-diphosphate:oxidized-thioredoxin (EC 1.17.4.1), encoded by paeh:H70357_13180 or pib:BBD41_11450 or ppm:PPSC2_02705 or mkr:MKOR_38700.
- ATP + dGDP <=> ADP + dGTP in the cytosol. Dgdp Phosphotransferase (EC 2.7.4.6), encoded by ppm:PPSC2_14600.
- 2',3'-Cyclic AMP + H2O <=> 3'-AMP + H+ in the cytosol. 2',3'-Cyclic AMP 3'-nucleotidohydrolase (EC 3.1.4.16), encoded by pih:UB51_10150 or bthv:CQJ30_17140 or paea:R70723_02090 or pms:KNP414_06326 or pxl:BS614_05930 or pdh:B9T62_26490 or paee:R70331_09345 or pxl:BS614_10670.
- H2O + 3'-AMP => Adenosine + Phosphate in the cytosol. 3'-Adenosine monophosphate phosphohydrolase (EC 3.1.3.6), encoded by pih:UB51_10150 or bthv:CQJ30_17140 or paea:R70723_02090 or pms:KNP414_06326 or pxl:BS614_05930 or pdh:B9T62_26490 or paee:R70331_09345 or pxl:BS614_10670.
- ATP + Adenosine => ADP + AMP + H+ in the cytosol. ADENOSINE-KINASE-RXN (EC 2.7.1.20, 2.7.1.74), encoded by pbv:AR543_06775.
- ATP => cAMP + PPi + H+ in the cytosol. Adenylate Cyclase, Nucleus (EC 4.6.1.1), encoded by arp:NIES39_E02730 or dti:Desti_4098 or hhg:XM38_007100 or cap:CLDAP_05270 or toq:HCG51_20690 or rhl:LPU83_pLPU83d0820 or atm:ANT_23640 or apac:S7S_03025 or hoh:Hoch_1901 or hhg:XM38_000160 or dpr:Despr_0723 or dba:Dbac_0632 or pser:ABRG53_f005 or bof:FQV39_14950 or aba:Acid345_2395 or mmes:MMSR116_21660 or rrs:RoseRS_2694 or lil:LA_0993 or rup:DTQ70_00065 or sulr:B649_05835 or lfs:HFV01_24045 or fre:Franean1_6440 or laj:A0128_14360 or ter:Tery_3412 or mtun:MTUNDRAET4_3141 or fri:FraEuI1c_6737 or rhz:RHPLAN_22740 or oac:Oscil6304_5106 or rga:RGR602_CH00817 or hadh:FRZ61_06020 or lep:Lepto7376_4199.
- H2O + cAMP => AMP + H+ in the cytosol. Adenosine 3',5'-Phosphate 5'-Nucleotidohydrolase, Nucleus (EC 3.1.4.17, 3.1.4.53), encoded by pta:HPL003_08615 or ccoh:SAMEA4530647_0482 or mfu:LILAB_05275.
- GTP => cGMP + PPi + H+ in the cytosol. Guanylate Cyclase, Nucleus (EC 4.6.1.1, 4.6.1.2), encoded by arp:NIES39_E02730 or dti:Desti_4098 or hhg:XM38_007100 or cap:CLDAP_05270 or toq:HCG51_20690 or rhl:LPU83_pLPU83d0820 or atm:ANT_23640 or apac:S7S_03025 or hoh:Hoch_1901 or hhg:XM38_000160 or dpr:Despr_0723 or dba:Dbac_0632 or pser:ABRG53_f005 or bof:FQV39_14950 or aba:Acid345_2395 or mmes:MMSR116_21660 or rrs:RoseRS_2694 or lil:LA_0993 or rup:DTQ70_00065 or sulr:B649_05835 or lfs:HFV01_24045 or fre:Franean1_6440 or laj:A0128_14360 or ter:Tery_3412 or mtun:MTUNDRAET4_3141 or fri:FraEuI1c_6737 or rhz:RHPLAN_22740 or oac:Oscil6304_5106 or rga:RGR602_CH00817 or hadh:FRZ61_06020 or lep:Lepto7376_4199.
- H2O + ATP => ADP + Phosphate + H+ in the cytosol. 3.6.4.9-RXN (EC 3.6.1.15, 3.6.1.3, 3.6.1.5), encoded by bang:BBAG_0082 or gps:C427_1952 or anx:ACH33_10165 or pkb:B4V02_22915 or ssu:SSU05_0222 or baco:OXB_1103 or hap:HAPS_0342 or saf:SULAZ_1426 or tko:TK0837 or pyg:AWM70_06150 or aaxa:NCTC10138_00241.
- (S)-(+)-allantoin + H2O => Allantoate + H+ in the cytosol. Allantoinase (EC 3.5.2.5), encoded by saca:FFV09_23300 or pms:KNP414_03238.
- H2O + 2 H+ + Allantoate <=> Ureidoglycine + CO2 + NH3 in the cytosol. Allantoate deiminase (EC 3.5.3.9), encoded by saca:FFV09_23330 or pbv:AR543_10845 or bacq:DOE78_13275.
- ATP + GTP <=> Guanosine 5'-triphosphate,3'-diphosphate + AMP + 2 H+ in the cytosol. Gtp Diphosphokinase (EC 2.7.6.5), encoded by pkb:B4V02_06260 or ppq:PPSQR21_018030 or paih:ASL14_09105.
- H2O + Guanosine 5'-triphosphate,3'-diphosphate => Phosphate + H+ + Guanosine 3',5'-bis(diphosphate) in the cytosol. Guanosine-5'-Triphosphate,3'-Diphosphate Pyrophosphatase (EC 3.6.1.11, 3.6.1.40), encoded by ppq:PPSQR21_041270 or tav:G4V39_10830.
- Guanosine 3',5'-bis(diphosphate) + H2O => PPi + GDP in the cytosol. Guanosine-3',5'-bis(diphosphate) 3'-pyrophosphohydrolase (EC 3.1.7.2), encoded by pkb:B4V02_06260.
- APS + PPi => Sulfate + ATP in the cytosol. Sulfate Adenylyltransferase (EC 2.7.7.4), encoded by mno:Mnod_1799 or cell:CBR65_02990 or nio:NITINOP_1277 or gym:GYMC10_5712 or brk:CWS35_01960 or aot:AcetOri_orf00361 or aoz:HUE56_19560 or maqu:Maq22A_c18930 or star:G3545_22785.
- H2O + AMP => Phosphate + Adenosine in the cytosol. 5'-Nucleotidase (EC 3.1.3.5), encoded by pste:PSTEL_07250 or pib:BBD41_29180 or bthv:CQJ30_17140 or ppy:PPE_01549 or bln:Blon_2163 or paea:R70723_02090 or bana:BARAN1_0251 or pms:KNP414_06326 or ibu:IB211_02953c or gym:GYMC10_2518 or fpla:A4U99_16375 or pdh:B9T62_26490 or paee:R70331_09345 or paih:ASL14_04400 or ppoy:RE92_06280 or pmz:HMPREF0659_A6915 or pxl:BS614_10670.
- 5'-Phosphoribosyl-4-carboxy-5-aminoimidazole + ATP + L-Aspartate => ADP + Phosphate + 2 H+ + SAICAR in the cytosol. Phosphoribosylaminoimidazole-Succinocarboxamide Synthetase (EC 6.3.2.6), encoded by ppeo:ABE82_03950.
- 5-Amino-4-imidazolecarboxyamide + PRPP => AICAR + PPi + H+ in the cytosol. 1-(5'-Phosphoribosyl)-5-Amino-4-Imidazolecarboxamide:Pyrophosphate Phosphoribosyltransferase (EC 2.4.2.7), encoded by paih:ASL14_18720 or syf:Synpcc7942_2454.
- XTP + H2O => PPi + 2 H+ + XMP in the cytosol. XTP pyrophosphohydrolase (EC 3.6.1.-, 3.6.1.19, 3.6.1.66), encoded by pta:HPL003_00585 or gct:GC56T3_0826.
- H2O + GTP => PPi + 2 H+ + GMP in the cytosol. GTP diphosphohydrolase (diphosphate-forming) (EC 3.6.1.19, 3.6.1.8), encoded by pta:HPL003_00585 or gct:GC56T3_0826 or hap:HAPS_0342.
- ATP + APS <=> ADP + 3-phosphoadenylylsulfate + H+ in the cytosol. Adenylylsulfate Kinase (EC 2.7.1.25), encoded by aac:Aaci_0637 or nio:NITINOP_1277 or brk:CWS35_01960 or aot:AcetOri_orf00361 or aoz:HUE56_19560 or star:G3545_22785.
- ADPribose + H2O => AMP + 2 H+ + ribose-5-phosphate in the cytosol. Adp-Ribose Pyrophosphatase (EC 3.6.1.-, 3.6.1.13, 3.6.1.21), encoded by dbr:Deba_0509 or ppoy:RE92_21770.
- ATP + AMP + H+ <=> 2 ADP in the cytosol. Adenylokinase (EC 2.7.4.3), encoded by ppm:PPSC2_22330.
- ATP + IDP <=> ADP + ITP in the cytosol. ATP:IDP phosphotransferase (EC 2.7.4.6), encoded by ppm:PPSC2_14600.
- H2O + ITP => PPi + 2 H+ + IMP in the cytosol. Inosine 5'-triphosphate pyrophosphohydrolase (EC 3.6.1.-, 3.6.1.19, 3.6.1.8), encoded by pta:HPL003_00585 or gct:GC56T3_0826 or hap:HAPS_0342.
- =>. ATP:ADP phosphatransferase, encoded by ppm:PPSC2_14600. Closed in the default model.
- ATP + GDP <=> ADP + GTP in the cytosol. Gdp Phosphotransferase (EC 2.7.4.6), encoded by ppm:PPSC2_14600.
- dIDP + ATP <=> dITP + ADP in the cytosol. Atp:Didp Phosphotransferase (EC 2.7.4.6), encoded by ppm:PPSC2_14600.
- dITP + H2O => dIMP + PPi + 2 H+ in the cytosol. 2'-Deoxyinosine-5'-triphosphate pyrophosphohydrolase (EC 3.6.1.-, 3.6.1.19), encoded by pta:HPL003_00585 or gct:GC56T3_0826.
- H2O + L-Glutamine + PRPP => 5-Phosphoribosylamine + PPi + L-Glutamate + H+ in the cytosol. Glutamine Ribosylpyrophosphate 5-Phosphate Amidotransferase (EC 2.4.2.14), encoded by ppol:X809_03795.
- ATP + Glycine + 5-Phosphoribosylamine => ADP + Phosphate + H+ + GAR in the cytosol. Phosphoribosylglycinamide Synthetase (EC 6.3.4.13), encoded by pkb:B4V02_21200.
- 5'-Phosphoribosyl-4-carboxy-5-aminoimidazole => H+ + 5-phosphoribosyl-5-carboxyaminoimidazole in the cytosol. 5-carboxyamino-1-(5-phospho-D-ribosyl)imidazole carboxymutase (EC 5.4.99.18), encoded by paih:ASL14_07910.
- H2O + ATP => PPi + AMP + 2 H+ in the cytosol. ATP Pyrophosphatase (EC 3.6.1.8), encoded by hap:HAPS_0342.
- ATP + APS => Sulfate + H+ + AppppA in the cytosol. APS:ATP adenylyltransferase (EC 2.7.7.53), encoded by laj:A0128_04460.
- AppppA + H2O <=> ATP + AMP + H+ in the cytosol. P1,P4-Bis(5'-Adenosyl)-Tetraphosphate Adenylohydrolase (EC 3.6.1.17, 3.6.1.61), encoded by tco:Theco_2395.
- H2O + AppppA <=> 2 ADP in the cytosol. Bis(5'-Nucleosyl)-Tetraphosphatase (Symmetrical) (EC 3.6.1.41), encoded by bli:BL05112.
- ATP + ADP => Phosphate + H+ + AppppA in the cytosol. ADP:ATP adenylyltransferase (EC 2.7.7.53), encoded by laj:A0128_04460.

Subsystem: Purine metabolism